SRR9205879.asm1 (Gibbons-Lab/2021_microbiome_course_data): Pyruvate metabolism
Organism: an organism or community that the file does not name
19 reactions and 27 genes.
The model file names no subsystems; reactions are grouped by the subsystem or pathway that their identifiers have in BiGG, VMH, KEGG or MetaCyc, so a group may be only a fragment of its pathway.

1. AADb
   Acetate + ATP <-> Acetyl-adenylate + Diphosphate  (cytosol)
   Genes: k141_38_46 or k141_49_383

2. AADa
   Acetyl-adenylate + CoA <-> Acetyl-CoA + AMP  (cytosol)
   Genes: k141_38_46 or k141_49_383

3. Acetaldehyde dehydrogenase (acetylating) (ACALD), EC 1.2.1.10
   Acetaldehyde + CoA + NAD+ <-> Acetyl-CoA + H+ + NADH  (cytosol)
   Genes: k141_49_619

4. Phosphotransacetylase (PTAr), EC 2.3.1.8
   Acetyl-CoA + Phosphate <-> Acetyl phosphate + CoA  (cytosol)
   Genes: k141_14_91 or k141_49_418

5. Acetate kinase (ACKr), EC 2.7.2.1, 2.7.2.15
   Acetate + ATP <-> Acetyl phosphate + ADP  (cytosol)
   Genes: k141_49_417 or k141_64_164

6. Succinyl-CoA:acetate CoA transferase (SUCOAACTr), EC 2.8.3.18
   Acetate + Succinyl-CoA <-> Acetyl-CoA + Succinate  (cytosol)
   Genes: k141_8_11

7. 2-alpha-Hydroxyethylthiamine diphosphate lipoamide (ACLS_d)
   Hydroxy ethyl Thiamin diphosphate + Lipoamide <-> S-Acetyldihydrolipoamide + Thiamine diphosphate  (cytosol)
   Genes: k141_12_69

8. Acetyl-CoA synthetase (ACS), EC 6.2.1.1
   Acetate + ATP + CoA -> Acetyl-CoA + AMP + Diphosphate  (cytosol)
   Genes: k141_38_46 or k141_49_383

9. Alcohol dehydrogenase (L-lactaldehyde) (ALCD22_L), EC 1.1.1.21, 1.1.1.6, 1.1.1.78
   L-Lactaldehyde + NAD+ <-> H+ + Methylglyoxal + NADH  (cytosol)
   Genes: k141_38_132 or k141_64_243

10. Aldose reductase (acetol) (ALR3)
   Acetol cytosol + H+ + NADPH -> (S)-Propane-1,2-diol + NADP+  (cytosol)
   Genes: k141_49_102 or k141_60_10 or k141_64_259

11. D-lactate dehydrogenase (LDH_D), EC 1.1.1.28
   D-Lactate + NAD+ <-> H+ + NADH + Pyruvate  (cytosol)
   Genes: k141_38_20

12. Pyruvate formate lyase (PFL), EC 2.3.1.54
   CoA + Pyruvate -> Acetyl-CoA + Formate  (cytosol)
   Genes: k141_38_85 or k141_59_48 or k141_59_49 or (k141_38_85 and k141_38_86) or (k141_59_48 and k141_59_49)

13. Pyruvate flavodoxin oxidoreductase (PFOR), EC 1.2.7.-, 1.2.7.1
   CoA + Flavodoxin (oxidized) - obsolete + H+ + Pyruvate -> Acetyl-CoA + CO2 + Flavodoxin (reduced) - obsolete  (cytosol)
   Genes: (k141_10_94 and k141_55_405) or (k141_12_70 and k141_55_405)

14. L LACD (L_LACD)
   2 Ferricytochrome c C42H52FeN8O6S2 + L-Lactate -> 2 Ferrocytochrome c C42H53FeN8O6S2 + Pyruvate  (cytosol)

15. Sodium transport out via ABC system (NAabcO), EC 3.6.3.15, 3.6.3.7
   ATP [cytosol] + H2O [cytosol] + Sodium [cytosol] -> ADP [cytosol] + H+ [cytosol] + Sodium [extracellular space] + Phosphate [cytosol]
   Genes: k141_10_53 or (k141_10_152 and k141_10_153)

16. Oxaloacetate decarboxylase (OAADC), EC 1.1.1.38, 1.1.1.40, 4.1.1.3
   H+ + Oxaloacetate -> CO2 + Pyruvate  (cytosol)
   Genes: k141_14_91 or k141_55_368

17. Oxaloacetate decarboxylase sodium pump (OAADCS)
   H+ [cytosol] + 2 Sodium [cytosol] + Oxaloacetate [cytosol] -> CO2 [cytosol] + 2 Sodium [periplasm] + Pyruvate [cytosol]
   Genes: k141_14_24 and k141_55_368

18. Alcohol dehydrogenase  reverse rxn  acetaldehyde   ethanol (ALCD2ir), EC 1.1.1.1, 1.1.1.71
   Acetaldehyde + H+ + NADH <-> Ethanol + NAD+  (cytosol)
   Genes: k141_49_619

19. Alcohol dehydrogenase (ethanol) (ALCD2x), EC 1.1.1.1, 1.1.1.71
   Ethanol + NAD+ <-> Acetaldehyde + H+ + NADH  (cytosol)
   Genes: k141_38_132 or k141_49_619